EMBL GEMs Veillonella magna DSM 19857: Tyrosine, Tryptophan, and Phenylalanine Metabolism
Organism: Veillonella magna DSM 19857
20 reactions and 24 genes.
The model file names no subsystems; reactions are grouped by the subsystem or pathway that their identifiers have in BiGG, VMH, KEGG or MetaCyc, so a group may be only a fragment of its pathway.

1. 3-deoxy-D-arabino-heptulosonate 7-phosphate synthetase (DDPA), EC 2.5.1.54
   D-Erythrose 4-phosphate + H2O + Phosphoenolpyruvate => 2-Dehydro-3-deoxy-D-arabino-heptonate 7-phosphate + Phosphate  (cytosol)
   Genes: WP_028254406.1

2. 3-dehydroquinate synthase (DHQS), EC 4.2.3.4
   2-Dehydro-3-deoxy-D-arabino-heptonate 7-phosphate => 3-Dehydroquinate + Phosphate  (cytosol)
   Genes: WP_083963019.1

3. 3-dehydroquinate dehydratase, irreversible (DHQTi), EC 4.2.1.10
   3-Dehydroquinate => 3-Dehydroshikimate + H2O  (cytosol)
   Genes: Q5873_RS06750

4. Shikimate dehydrogenase (SHK3Dr), EC 1.1.1.282
   3-Dehydroshikimate + H+ + NADPH <=> NADP+ + Shikimate  (cytosol)
   Genes: WP_028254402.1

5. Shikimate kinase (SHKK), EC 2.7.1.71
   ATP + Shikimate => ADP + H+ + Shikimate 5-phosphate  (cytosol)
   Genes: Q5873_RS05145 or WP_028255982.1

6. 3-phosphoshikimate 1-carboxyvinyltransferase (PSCVT), EC 2.5.1.19
   Phosphoenolpyruvate + Shikimate 5-phosphate <=> 5-O-(1-Carboxyvinyl)-3-phosphoshikimate + Phosphate  (cytosol)
   Genes: WP_028254404.1

7. Chorismate synthase (CHORS), EC 4.2.3.5
   5-O-(1-Carboxyvinyl)-3-phosphoshikimate => Chorismate + Phosphate  (cytosol)
   Genes: WP_028254403.1

8. Anthranilate synthase (ANS), EC 4.1.3.27
   Chorismate + L-Glutamine => Anthranilate + L-Glutamate + H+ + Pyruvate  (cytosol)
   Genes: WP_028254415.1 or WP_028255430.1 or (WP_028255430.1 and WP_071838101.1)

9. Anthranilate phosphoribosyltransferase (ANPRT), EC 2.4.2.18
   Anthranilate + 5-Phospho-alpha-D-ribose 1-diphosphate => Diphosphate + N-(5-Phospho-D-ribosyl)anthranilate  (cytosol)
   Genes: WP_028255430.1 or WP_028255431.1

10. Phosphoribosylanthranilate isomerase (irreversible) (PRAIi), EC 5.3.1.24
   N-(5-Phospho-D-ribosyl)anthranilate => 1-(2-Carboxyphenylamino)-1-deoxy-D-ribulose 5-phosphate  (cytosol)
   Genes: WP_028255432.1

11. Indole-3-glycerol-phosphate synthase (IGPS), EC 4.1.1.48
   1-(2-Carboxyphenylamino)-1-deoxy-D-ribulose 5-phosphate + H+ => C'-(3-Indolyl)-glycerol 3-phosphate + CO2 + H2O  (cytosol)
   Genes: WP_028255432.1

12. Tryptophan synthase (indoleglycerol phosphate) (TRPS1), EC 4.2.1.20
   C'-(3-Indolyl)-glycerol 3-phosphate + L-Serine => Glyceraldehyde 3-phosphate + H2O + L-Tryptophan  (cytosol)
   Genes: WP_028255433.1 and WP_028255434.1

13. Tryptophan synthase (indoleglycerol phosphate) (TRPS3), EC 4.2.1.20
   C'-(3-Indolyl)-glycerol 3-phosphate => Glyceraldehyde 3-phosphate + Indole  (cytosol)
   Genes: WP_028255434.1

14. Tryptophan synthase (indole) (TRPS2), EC 4.2.1.20
   Indole + L-Serine => H2O + L-Tryptophan  (cytosol)
   Genes: WP_028255433.1

15. Phenylalanine transaminase (PHETA1), EC 2.6.1.9
   2-Oxoglutarate + L-Phenylalanine <=> L-Glutamate + Phenylpyruvate  (cytosol)
   Genes: WP_028254503.1 or Q5873_RS00955 or WP_028254549.1 or WP_028255344.1 or WP_028255983.1 or WP_083963105.1

16. Tyrosine transaminase (TYRTA), EC 2.6.1.1, 2.6.1.5, 2.6.1.57
   2-Oxoglutarate + L-Tyrosine <=> 3-(4-Hydroxyphenyl)pyruvate + L-Glutamate  (cytosol)
   Genes: WP_028254503.1 or Q5873_RS00955 or WP_028254549.1 or WP_028255344.1 or WP_083963105.1

17. Chorismate mutase (CHORM), EC 5.4.99.5
   Chorismate => Prephenate  (cytosol)
   Genes: WP_028254406.1 or Q5873_RS01920 or WP_028256000.1

18. Prephenate dehydrogenase (PPND), EC 1.3.1.12
   NAD+ + Prephenate => 3-(4-Hydroxyphenyl)pyruvate + CO2 + NADH  (cytosol)
   Genes: WP_038154674.1

19. Prephenate dehydratase (PPNDH), EC 4.2.1.91
   H+ + Prephenate => CO2 + H2O + Phenylpyruvate  (cytosol)
   Genes: WP_028256000.1

20. Indole 3 pyruvate decarboxylase (INDPYRD), EC 4.1.1.74
   H+ + Indolepyruvate <=> CO2 + Indole 3 acetaldehyde  (cytosol)